AGORA2 Klebsiella pneumoniae subsp pneumoniae ST258 490: Methionine and cysteine metabolism
Organism: Klebsiella pneumoniae subsp pneumoniae ST258 490
36 reactions and 57 genes.
Reactions are grouped by the subsystem they have in other AGORA2 strains.

reaction | equation | compartment | EC | gene rule | PMID
2-Hydroxy-3-keto-5-methylthiopentenyl-1-phosphate isomerase | 2-Hydroxy-3-keto-5-methylthiopentenyl-1-phosphate => 2,3-diketo-5-methylthio-1-phosphopentane | cytoplasm | 5.3.2.5 | B333_RS0113800 | -
Acireductone Synthase (Homo Sapiens) | 2,3-diketo-5-methylthio-1-phosphopentane + H2O => 1,2-Dihydroxy-5-(Methylthio)Pent-1-En-3-One + H+ + phosphate | cytoplasm | - | B333_RS0113800 | -
Acireductone Dixoygenase 1 (Homo Sapiens) | 1,2-Dihydroxy-5-(Methylthio)Pent-1-En-3-One + O2 => 2-keto-4-methylthiobutyrate + Formate + H+ | cytoplasm | - | B333_RS0113805 or WP_002894357.1 | -
2-keto-4-methylthiobutyrate transamination | 2-keto-4-methylthiobutyrate + L-glutamate => 2-Oxoglutarate + L-methionine | cytoplasm | 2.6.1.5, 2.6.1.57 | B333_RS0113795 | -
Cysteine Transaminase | 2-Oxoglutarate + L-cysteine <=> L-glutamate + 3-mercaptopyruvate | cytoplasm | 2.6.1.1, 2.6.1.3 | WP_002883310.1 | -
3-Mercaptopyruvate:Cyanide Sulfurtransferase | 3-mercaptopyruvate + Sulfite => Pyruvate + thiosulfate(2-) | cytoplasm | 2.8.1.2 | WP_002895580.1 or B333_RS0123780 | -
3-sulfolactate bisulfite-lyase | 3-Sulfolactate <=> H+ + Pyruvate + Sulfite | cytoplasm | - | B333_RS0119480 or WP_002907764.1 | -
cysteine synthase (Thiosulfate) | O-Acetyl-L-serine + Reduced thioredoxin + thiosulfate(2-) <=> Acetate + L-cysteine + H+ + Sulfite + Oxidized thioredoxin | cytoplasm | 2.5.1.47 | WP_002891871.1 or B333_RS0116485 | -
Cysteine Desulfhydrase | L-cysteine + H2O => Hydrogen sulfide + Ammonium + Pyruvate | cytoplasm | 4.4.1.1 | B333_RS0102140 or WP_004149836.1 or B333_RS0102050 or WP_004150915.1 or WP_002882943.1 | -
cysteine synthase | O-Acetyl-L-serine + Hydrogen sulfide => Acetate + L-cysteine + H+ | cytoplasm | 2.5.1.47 | 1212766.3.1862_7.peg or 1212766.3.3328_5.peg or 1212766.3.3337_7.peg or 1212766.3.433_8.peg | -
O-Acetyl-L-homoserine succinate-lyase (adding cysteine) | O-Acetyl-L-homoserine + L-cysteine => Acetate + L-cystathionine + H+ | cytoplasm | 2.5.1.48 | 1212766.3.2261.peg | -
Cystathionine G-Lyase | L-cystathionine + H2O => 2-Oxobutanoate + L-cysteine + Ammonium | cytoplasm | 4.4.1.1 | B333_RS0102140 | -
O-succinylhomoserine lyase (elimination), reversible | H2O + O-Succinyl-L-homoserine <=> 2-Oxobutanoate + H+ + Ammonium + Succinate | cytoplasm | 4.2.99.9 | B333_RS0111160 | -
O-succinylhomoserine lyase reversible | L-cysteine + O-Succinyl-L-homoserine <=> L-cystathionine + H+ + Succinate | cytoplasm | 4.2.99.9 | B333_RS0111160 | -
cystathionine b-lyase | L-cystathionine + H2O => L-homocysteine + Ammonium + Pyruvate | cytoplasm | 4.4.1.8 | WP_004149836.1 or B333_RS0102050 or WP_004150915.1 or WP_002882943.1 | -
Adenosylhomocysteinase | S-Adenosyl-L-homocysteine + H2O <=> Adenosine + L-homocysteine | cytoplasm | 3.3.1.1 | WP_004151492.1 or B333_RS0123490 or WP_002893884.1 or WP_002890202.1 or B333_RS0121120 | -
Cystathionine Beta-Synthase | L-homocysteine + L-serine => L-cystathionine + H2O | cytoplasm | 4.2.1.22 | 1212766.3.1862_7.peg or 1212766.3.3328_5.peg or 1212766.3.3337_7.peg or 1212766.3.433_8.peg | -
homocysteine S-methyltransferase | S-Adenosyl-L-methionine + L-homocysteine => S-Adenosyl-L-homocysteine + H+ + L-methionine | cytoplasm | 2.1.1.10 | 1212766.3.4250.peg | -
Methyltransferase | 5 Methyltetrahydropteroyltri L glutamate + S-Adenosyl-L-homocysteine + H+ <=> S-Adenosyl-L-methionine + Tetrahydropteroyltri L glutamate | cytoplasm | 2.1.1.- | B333_RS0115230 or B333_RS0112325 or WP_002909005.1 | -
S-adenosyl-L-methionine:(S)-coclaurine-N-methyltransferase | S-Adenosyl-L-methionine + (S)-Coclaurine <=> S-Adenosyl-L-homocysteine + H+ + (S)-N-Methylcoclaurine | cytoplasm | - | B333_RS0104405 or WP_004151628.1 | -
S-adenosylhomocysteine nucleosidase reversible | S-Adenosyl-L-homocysteine + H2O <=> Adenine + S-Ribosyl-L-homocysteine | cytoplasm | 3.2.2.9 | B333_RS0110905 and B333_RS0110905 | -
S-ribosylhomocysteine cleavage enzyme | S-Ribosyl-L-homocysteine => 4,5-dihydroxy-2,3-pentanedione + L-homocysteine | cytoplasm | 4.4.1.21 | B333_RS0112060 or WP_002914351.1 | -
Homocysteine Methyltransferase | L-homocysteine + S-Methyl-L-methionine => H+ + 2 L-methionine | cytoplasm | 2.1.1.10 | WP_004144601.1 or B333_RS0121080 | -
Methionine Adenosyltransferase | ATP + H2O + L-methionine => S-Adenosyl-L-methionine + phosphate + Diphosphate | cytoplasm | 2.5.1.6 | B333_RS0110240 | -
S-adenosyl-L-methionine:S-adenosyl-L-methionine 3-amino-3-carboxypropyltransferase | 3 S-Adenosyl-L-methionine <=> 3 5-Methylthioadenosine + 4 H+ + Nicotianamine | cytoplasm | - | B333_RS0116485 or WP_002891871.1 | -
methionine g lyase | H2O + L-methionine => 2-Oxobutanoate + Methanethiol + Ammonium | cytoplasm | 4.4.1.11 | B333_RS0122185 | -
L-methionine methanethiol-lyase | L-methionine <=> 2-Aminobut-2-enoate + Methanethiol | cytoplasm | - | B333_RS0122185 | -
L-methionine-S-oxide reductase, reversible | L-Methionine Sulfoxide + Reduced thioredoxin <=> H2O + L-methionine + Oxidized thioredoxin | cytoplasm | 1.8.4.13, 1.8.4.14 | B333_RS0112745 | -
Methionine Synthase | 5-Methyltetrahydrofolate + L-homocysteine => H+ + L-methionine + 5,6,7,8-Tetrahydrofolate | cytoplasm | 2.1.1.13 | 1212766.3.3857.peg | -
5 methyltetrahydropteroyltriglutamate homocysteine S methyltransferase | 5 Methyltetrahydropteroyltri L glutamate + L-homocysteine => L-methionine + Tetrahydropteroyltri L glutamate | cytoplasm | 2.1.1.14 | 1212766.3.2492_18.peg or 1212766.3.3074_18.peg or 1212766.3.3485_20.peg | -
3-Mercaptolactate:NAD+ Oxidoreductase | 3-Mercaptolactate + NAD+ <=> H+ + 3-mercaptopyruvate + NADH | cytoplasm | 1.1.1.27 | WP_002904491.1 or B333_RS0117400 or B333_RS0115280 or B333_RS0111530 | -
3-Mercaptopyruvate Sulfurtransferase | hydrogen cyanide + 3-mercaptopyruvate => H+ + Pyruvate + thiocyanate | cytoplasm | 2.8.1.2 | B333_RS0123780 or WP_002895580.1 | -
homoserine O-succinyltransferase | L-homoserine + Succinyl-CoA => CoA + O-Succinyl-L-homoserine | cytoplasm | 2.3.1.46 | 1212766.3.3852.peg | -
RE3009C | Phosphoadenosine phosphosulfate + Reduced thioredoxin => 2 H+ + adenosine 3,5-bismonophosphate(4-) + Sulfite + Oxidized thioredoxin | cytoplasm | - | (unknown gene and B333_RS0110455) or WP_016197771.1 or WP_071532359.1 or WP_004146572.1 | -
Serine acetyltransferase (EC 2.3.1.30) | Acetyl-CoA + L-serine => O-Acetyl-L-serine + CoA | cytoplasm | 2.3.1.30 | 1212766.3.2338_1.peg | -
L-Serine Ammonia-Lyase Ec:4.3.1.17 | L-serine => Ammonium + Pyruvate | cytoplasm | 4.3.1.17 | (B333_RS0102380 or B333_RS0110570) and (B333_RS0102380 or B333_RS0110570) | -